# Galactose metabolism - Methylobacterium sp. AMS5
KEGG pathway meta00052
Organism: Methylobacterium sp. AMS5 (Prokaryotes > Bacteria > Alphaproteobacteria > Methylobacterium)
Projected from a reference pathway through KEGG orthologs, so not all of it need apply to this organism.
Class: Metabolism > Carbohydrate metabolism

Galactose degradation, Leloir pathway, galactose => alpha-D-glucose-1P (module M00632, partly present)
(1) D-Galactose <=> alpha-D-Galactose (R10619, EC 5.1.3.3). Catalysed by aldose 1-epimerase: Y590_13875.
(2) alpha-D-Galactose => alpha-D-Galactose 1-phosphate. Reaction R01092. No gene is listed for this step.
(3) alpha-D-Galactose 1-phosphate + UDP-glucose <=> UDP-alpha-D-galactose + D-Glucose 1-phosphate. Reaction R00955. No gene is listed for this step.
(4) UDP-alpha-D-galactose <=> UDP-glucose. UDP-glucose <=> UDP-alpha-D-galactose (R00291, EC 5.1.3.2). Catalysed by UDP-glucose 4-epimerase: Y590_02790, Y590_16000.

Further reactions
- D-Galactonate => 2-Dehydro-3-deoxy-D-galactonate. D-Galactonate <=> 2-Dehydro-3-deoxy-D-galactonate + H2O (R03033, EC 4.2.1.6). Catalysed by galactonate dehydratase: Y590_08015.
- alpha-D-Glucose <=> alpha-D-Glucose 6-phosphate. ATP + alpha-D-Glucose <=> ADP + alpha-D-Glucose 6-phosphate (R01786, EC 2.7.1.2). Catalysed by glucokinase: Y590_22410.
- Sucrose => D-Glucose + D-Fructose. Sucrose + H2O <=> D-Fructose + D-Glucose (R00801, EC 3.2.1.20). Catalysed by alpha-glucosidase: Y590_09675.
- D-Glucose 1-phosphate <=> UDP-glucose. UTP + D-Glucose 1-phosphate <=> Diphosphate + UDP-glucose (R00289, EC 2.7.7.9). Catalysed by UTP--glucose-1-phosphate uridylyltransferase: Y590_16005.
- D-Glucose 1-phosphate <=> alpha-D-Glucose 6-phosphate (R00959, EC 5.4.2.2). Catalysed by phosphoglucomutase: Y590_13955; phosphomannomutase / phosphoglucomutase: Y590_20555.
